One subsystem of SRR9222196.asm1 (Gibbons-Lab/2021_microbiome_course_data), a genome-scale metabolic model of an organism or community that the file does not name: 41 reactions and 53 genes.
The model file names no subsystems; reactions are grouped by the subsystem or pathway that their identifiers have in BiGG, VMH, KEGG or MetaCyc, so a group may be only a fragment of its pathway.

1. Copper (Cu+2) ABC transporter (periplasm), EC 3.6.3.4
   ATP [cytosol] + Copper [cytosol] + H2O [cytosol] => ADP [cytosol] + Copper [periplasm] + H+ [cytosol] + Phosphate [cytosol]
   Genes: k141_16_98 or k141_47_43

2. Iron transport from ferric-dicitrate via ABC system (periplasm)
   ATP [cytosol] + Fe(III)dicitrate [periplasm] + H2O [cytosol] => ADP [cytosol] + 2 Citrate [cytosol] + Iron (Fe3+) [cytosol] + H+ [cytosol] + Phosphate [cytosol]
   Genes: k141_30_7 or k141_38_13 or (k141_30_8 and k141_38_12 and k141_38_13)

3. Fe-enterobactin transport via ABC system (periplasm), EC 3.6.3.34
   ATP [cytosol] + Fe-enterobactin [periplasm] + H2O [cytosol] => ADP [cytosol] + Fe-enterobactin [cytosol] + H+ [cytosol] + Phosphate [cytosol]
   Genes: (k141_30_7 and k141_30_8 and k141_38_18) or (k141_30_8 and k141_38_13 and k141_38_18)

4. Fe-enterobactin reduction (Fe(III)-unloading)
   FADH2 + 2 Fe-enterobactin => 2 Enterochelin + FAD + 2 Fe2+ + 2 H+  (cytosol)

5. Iron (Fe+2) transport out via proton antiport (periplasm)
   Fe2+ [cytosol] + H+ [periplasm] => Fe2+ [periplasm] + H+ [cytosol]
   Genes: k141_16_89

6. Iron (II) transport via ABC system (periplasm)
   ATP [cytosol] + Fe2+ [periplasm] + H2O [cytosol] => ADP [cytosol] + Fe2+ [cytosol] + H+ [cytosol] + Phosphate [cytosol]
   Genes: k141_15_60 or k141_16_100 or k141_28_29

7. Ferroxidase, EC 1.16.3.1
   4 Fe2+ + 4 H+ + O2 => 4 Iron (Fe3+) + 2 H2O  (cytosol)
   Genes: k141_42_28

8. Iron (II) transport in via proton symport (periplasm)
   Fe2+ [periplasm] + H+ [periplasm] => Fe2+ [cytosol] + H+ [cytosol]
   Genes: k141_42_91

9. Ferroxidase, EC 1.16.3.1
   4 Fe2+ + 4 H+ + O2 => 4 Iron (Fe3+) + 2 H2O  (periplasm)

10. Iron (III) transport via ABC system (periplasm to cytoplasm), EC 3.6.3.30
   ATP [cytosol] + Iron (Fe3+) [periplasm] + H2O [cytosol] => ADP [cytosol] + Iron (Fe3+) [cytosol] + H+ [cytosol] + Phosphate [cytosol]
   Genes: k141_12_17 or k141_16_44

11. Enterochelin transport (secretion periplasm)
   Enterochelin [periplasm] + H+ [periplasm] => Enterochelin [extracellular space] + H+ [cytosol]

12. Hydrogen sulfide oxidation
   Hydrogen sulfide + 2 O2 => 2 H+ + Sulfate  (cytosol)
   Genes: none (spontaneous)

13. Mercury (Hg+2) ABC transporter (periplasm)
   ATP [cytosol] + H2O [cytosol] + Mercury charged 2 [cytosol] => ADP [cytosol] + H+ [cytosol] + Mercury charged 2 [periplasm] + Phosphate [cytosol]
   Genes: k141_16_98

14. Mercury (Hg+2) transport out via proton antiport (periplasm)
   H+ [periplasm] + Mercury charged 2 [cytosol] => H+ [cytosol] + Mercury charged 2 [periplasm]
   Genes: k141_16_89

15. Magnesium (Mg+2) ABC transporter (ubtake, periplasm), EC 3.6.3.2
   ATP [cytosol] + H2O [cytosol] + Magnesium [periplasm] => ADP [cytosol] + H+ [cytosol] + Magnesium [cytosol] + Phosphate [cytosol]
   Genes: k141_34_7 or k141_37_246 or k141_37_257 or (k141_28_137 and k141_47_403)

16. Sodium transport out via proton antiport (cytoplasm to periplasm)
   H+ [periplasm] + Sodium [cytosol] => H+ [cytosol] + Sodium [periplasm]
   Genes: k141_28_38 or k141_30_77 or k141_42_55 or k141_8_13

17. Ammonia reversible transport (periplasm)
   Ammonium [periplasm] <=> Ammonium [cytosol]
   Genes: k141_28_21 (can also be spontaneous)

18. O2 transport via diffusion (periplasm)
   O2 [periplasm] <=> O2 [cytosol]
   Genes: none (spontaneous)

19. Phosphate export via facillated diffusion (periplasm)
   Phosphate [cytosol] => Phosphate [periplasm]
   Genes: k141_16_78

20. Phosphate transport via ABC system (uptake, periplasm), EC 3.6.3.27
   ATP [cytosol] + H2O [cytosol] + Phosphate [periplasm] => ADP [cytosol] + H+ [cytosol] + 2 Phosphate [cytosol]
   Genes: (k141_47_73 and k141_47_75) or (k141_47_73 and k141_47_74 and k141_47_75)

21. Salmochelin S4 Fe III transport via ABC system periplasm
   ATP [cytosol] + H2O [cytosol] + Salmochelin-S4-Fe-III [periplasm] => ADP [cytosol] + H+ [cytosol] + Phosphate [cytosol] + Salmochelin-S4-Fe-III [cytosol]
   Genes: (k141_30_7 and k141_30_8 and k141_38_18) or (k141_30_8 and k141_38_13 and k141_38_18)

22. Salmochelin S4 Fe III reduction Fe III unloading
   Reduced FMN + 2 Salmochelin-S4-Fe-III => 2 Fe2+ + FMN C17H19N4O9P + 4 H+ + 2 Salmochelin-S4  (cytosol)

23. Salmochelin S4 transport secretion periplasm
   H+ [periplasm] + Salmochelin-S4 [periplasm] => H+ [cytosol] + Salmochelin-S4 [extracellular space]

24. Sulfate transport via ABC system (periplasm), EC 3.6.3.25
   ATP [cytosol] + H2O [cytosol] + Sulfate [periplasm] => ADP [cytosol] + H+ [cytosol] + Phosphate [cytosol] + Sulfate [cytosol]
   Genes: k141_12_17 or k141_13_107 or k141_16_44 or (k141_12_17 and k141_16_44) or (k141_12_17 and k141_42_60) or (k141_16_44 and k141_28_80)

25. Cadmium (Cd+2) ABC transporter (periplasm), EC 3.6.3.3, 3.6.3.46
   ATP [cytosol] + Cadmium [cytosol] + H2O [cytosol] => ADP [cytosol] + Cadmium [periplasm] + H+ [cytosol] + Phosphate [cytosol]
   Genes: k141_16_98

26. Cadmium (+2) transport in via permease (no H+)
   Cadmium [periplasm] => Cadmium [cytosol]

27. Cadmium (Cd+2) transport out via proton antiport (periplasm)
   Cadmium [cytosol] + H+ [periplasm] => Cadmium [periplasm] + H+ [cytosol]
   Genes: k141_16_89

28. Cobalt (Co+2) ABC transporter (periplasm)
   ATP [cytosol] + Co2+ [cytosol] + H2O [cytosol] => ADP [cytosol] + Co2+ [periplasm] + H+ [cytosol] + Phosphate [cytosol]
   Genes: k141_16_98 or (k141_47_33 and k141_47_34 and k141_47_35)

29. Cobalt II transport via ABC system periplasm I
   ATP [cytosol] + Co2+ [periplasm] + H2O [cytosol] => ADP [cytosol] + Co2+ [cytosol] + H+ [cytosol] + Phosphate [cytosol]
   Genes: k141_47_33 or (k141_47_33 and k141_47_34 and k141_47_35)

30. Cobalt (Co+2) transport out via proton antiport (periplasm)
   Co2+ [cytosol] + H+ [periplasm] => Co2+ [periplasm] + H+ [cytosol]
   Genes: k141_16_89

31. Potassium ABC transporter (periplasm), EC 3.6.3.10, 3.6.3.12
   ATP [cytosol] + H2O [cytosol] + Potassium [periplasm] => ADP [cytosol] + H+ [cytosol] + Potassium [cytosol] + Phosphate [cytosol]
   Genes: (k141_22_7 and k141_22_8) or (k141_22_6 and k141_22_7 and k141_22_8) or (k141_22_5 and k141_22_6 and k141_22_7 and k141_22_8)

32. Potassium transport out via proton antiport (periplasm)
   H+ [periplasm] + Potassium [cytosol] => H+ [cytosol] + Potassium [periplasm]
   Genes: k141_28_38 or k141_30_77 or k141_42_55 or (k141_42_36 and k141_42_41 and k141_47_97)

33. Potassium transport in via proton symport (periplasm)
   H+ [periplasm] + Potassium [periplasm] => H+ [cytosol] + Potassium [cytosol]
   Genes: k141_38_2 or k141_47_91 or (k141_23_35 and k141_38_2) or (k141_38_2 and k141_38_4) or (k141_23_35 and k141_38_2 and k141_38_4)

34. Manganese (Mn+2) transport out via proton antiport (periplasm)
   H+ [periplasm] + Manganese [cytosol] => H+ [cytosol] + Manganese [periplasm]
   Genes: k141_16_89

35. Manganese Mn2 transport via ABC system periplasm, EC 3.6.3.35
   ATP [cytosol] + H2O [cytosol] + Manganese [periplasm] => ADP [cytosol] + H+ [cytosol] + Manganese [cytosol] + Phosphate [cytosol]
   Genes: k141_28_29 or (k141_28_29 and k141_28_30)

36. Nickle (Ni+2) ABC transporter (periplasm), EC 3.6.3.24
   ATP [cytosol] + H2O [cytosol] + Nickel [cytosol] => ADP [cytosol] + H+ [cytosol] + Nickel [periplasm] + Phosphate [cytosol]
   Genes: k141_16_98 or k141_23_36

37. Nickel transport via ABC system (uptake, periplasm), EC 3.6.3.24
   ATP [cytosol] + H2O [cytosol] + Nickel [periplasm] => ADP [cytosol] + H+ [cytosol] + Nickel [cytosol] + Phosphate [cytosol]
   Genes: k141_37_246 or k141_37_257 or k141_37_379 or k141_47_33 or (k141_47_33 and k141_47_34 and k141_47_35) or (k141_16_92 and k141_16_93 and k141_16_94 and k141_23_36) or (k141_16_92 and k141_16_94 and k141_23_33 and k141_23_36)

38. Nickle (Ni+2) transport out via proton antiport (periplasm)
   H+ [periplasm] + Nickel [cytosol] => H+ [cytosol] + Nickel [periplasm]
   Genes: k141_16_89

39. Zinc (Zn+2) ABC transporter, efflux (periplasm), EC 3.6.3.5
   ATP [cytosol] + H2O [cytosol] + Zinc [cytosol] => ADP [cytosol] + H+ [cytosol] + Phosphate [cytosol] + Zinc [periplasm]
   Genes: k141_16_98

40. Zinc (Zn+2) transport via ABC system (periplasm), EC 3.6.3.5
   ATP [cytosol] + H2O [cytosol] + Zinc [periplasm] => ADP [cytosol] + H+ [cytosol] + Phosphate [cytosol] + Zinc [cytosol]
   Genes: k141_28_29 or k141_28_30 or (k141_28_29 and k141_28_30)

41. Zinc (Zn+2) transport out via proton antiport (periplasm)
   H+ [periplasm] + Zinc [cytosol] => H+ [cytosol] + Zinc [periplasm]
   Genes: k141_16_89

Subsystem: Inorganic Ion Transport and Metabolism